One subsystem of 2702.99 (emmamglass/Gardnerella_Pangenome), a genome-scale metabolic model of Gardnerella vaginalis: 6 reactions and 7 genes.
The model file names no subsystems; reactions are grouped by the subsystem or pathway that their identifiers have in BiGG, VMH, KEGG or MetaCyc, so a group may be only a fragment of its pathway.
Identifiers like gvg:HMPREF0421_20695 are KEGG genes, often of other species, which seem to stand in for this genome's matching genes.

1. L-Fuconate hydro-lyase, EC 4.2.1.68
   L-Fuconate → 2-Dehydro-3-deoxy-L-fuconate + H2O  (cytosol)
   Genes: gvg:HMPREF0421_20695

2. D-Mannose 6-phosphate 1,6-phosphomutase, EC 5.4.2.8
   D-Mannose1-phosphate ⇌ D-mannose-6-phosphate  (cytosol)
   Genes: bbag:E1O_12680 or mwa:E4K62_13505

3. ATP:D-fructose 6-phosphotransferase, EC 2.7.1.1, 2.7.1.4
   D-Fructose + ATP ⇌ ADP + H+ + 6-O-phosphonato-beta-D-fructofuranose  (cytosol)
   Genes: gvh:HMPREF9231_0350

4. L-Fuculose-1-Phosphate Lactaldehyde-Lyase, EC 4.1.2.17
   L-Fuculose1-phosphate ⇌ Glycerone-phosphate + L-Lactaldehyde  (cytosol)
   Genes: rpne:NCTC8284_00979

5. D-Fructose 1-phosphate D-glyceraldehyde-3-phosphate-lyase, EC 4.1.2.13
   D-fructose-1-phosphate ⇌ D-Glyceraldehyde + Glycerone-phosphate  (cytosol)
   Genes: gvg:HMPREF0421_20056

6. L-fucose:NAD+ 1-oxidoreductase, EC 1.1.1.122
   L-Fucose + NAD ⇌ L-Fucono-1,5-lactone + NADH + H+  (cytosol)
   Genes: gvg:HMPREF0421_20694

Subsystem: Fructose and mannose metabolism